KBase model GCF_000027225.1: Ubiquinone and other terpenoid-quinone biosynthesis
Organism: Xenorhabdus bovienii SS-2004
17 reactions and 21 genes.
The model file names no subsystems; reactions are grouped by the subsystem or pathway that their identifiers have in BiGG, VMH, KEGG or MetaCyc, so a group may be only a fragment of its pathway.

1. L-Tyrosine:2-oxoglutarate aminotransferase (rxn00527_c0), EC 2.6.1.1, 2.6.1.5, 2.6.1.57
   2-Oxoglutarate + L-Tyrosine <-> L-Glutamate + p-hydroxyphenylpyruvate  (cytosol)
   Genes: (XBJ1_RS20320 and XBJ1_RS03780 and XBJ1_RS03420 and XBJ1_RS09040 and XBJ1_RS17585) or XBJ1_RS16665 or XBJ1_RS03950

2. chorismate pyruvate-lyase (4-hydroxybenzoate-forming) (rxn00966_c0), EC 4.1.3.40
   Chorismate -> Pyruvate + 4-Hydroxybenzoate  (cytosol)
   Genes: XBJ1_RS17065

3. solanesyl-diphosphate:4-hydroxybenzoate nonaprenyltransferase (rxn05034_c0), EC 2.5.1.39
   4-Hydroxybenzoate + Solanesyl diphosphate <-> PPi + H+ + Nonaprenyl-4-hydroxybenzoate  (cytosol)
   Genes: XBJ1_RS17060

4. all-trans-octaprenyl-diphosphate:4-hydroxybenzoate 3-octaprenyltransferase (rxn03893_c0), EC 2.5.1.-, 2.5.1.39
   4-Hydroxybenzoate + Farnesylfarnesylgeraniol -> PPi + H+ + 3-Octaprenyl-4-hydroxybenzoate  (cytosol)
   Genes: XBJ1_RS17060

5. 3-octaprenyl-4-hydroxybenzoate carboxy-lyase (rxn03393_c0), EC 4.1.1.-
   H+ + 3-Octaprenyl-4-hydroxybenzoate -> CO2 + 2-Octaprenylphenol  (cytosol)
   Genes: XBJ1_RS02225 or XBJ1_RS12495

6. rxn03394 (rxn03394_c0), EC 1.14.13.-
   NADPH + O2 + H+ + 2-Octaprenylphenol -> H2O + NADP + 2-Octaprenyl-6-hydroxyphenol  (cytosol)
   Genes: XBJ1_RS02195

7. S-adenosyl-L-methionine:3-(all-trans-octaprenyl)benzene-1,2-diol 2-O-methyltransferase (rxn03395_c0), EC 2.1.1.222
   S-Adenosyl-L-methionine + 2-Octaprenyl-6-hydroxyphenol <-> S-Adenosyl-homocysteine + H+ + 2-Octaprenyl-6-methoxyphenol  (cytosol)
   Genes: XBJ1_RS03110

8. 3-demethylubiquinone-9 3-o-methyltransferase (rxn11946_c0), EC 2.1.1.64
   S-Adenosyl-L-methionine + 2-Octaprenyl-3-methyl-5-hydroxy-6-methoxy-1,4-benzoquinone <-> S-Adenosyl-homocysteine + H+ + Ubiquinone-8  (cytosol)
   Genes: XBJ1_RS03110

9. Chorismate hydroxymutase (rxn01258_c0), EC 5.4.4.2, 5.4.99.6
   Chorismate <-> Isochorismate  (cytosol)
   Genes: XBJ1_RS11045 and XBJ1_RS06180

10. 2-succinyl-5-enolpyruvyl-6-hydroxy-3-cyclohexene-1-carboxylate synthase (rxn11702_c0), EC 2.2.1.9
   2-Oxoglutarate + H+ + Isochorismate -> CO2 + 2-Succinyl-5-enolpyruvyl-6-hydroxy-3-cyclohexene-1-carboxylate  (cytosol)
   Genes: XBJ1_RS03175

11. 2-succinyl-6-hydroxy-2,4-cyclohexadiene-1-carboxylate synthase (rxn11703_c0), EC 4.2.99.20
   2-Succinyl-5-enolpyruvyl-6-hydroxy-3-cyclohexene-1-carboxylate -> Pyruvate + SHCHC  (cytosol)
   Genes: XBJ1_RS03170

12. (1R,6R)-6-hydroxy-2-succinylcyclohexa-2,4-diene-1-carboxylate hydrolyase (2-succinylbenzoate-forming) (rxn02832_c0), EC 4.2.1.113
   SHCHC -> H2O + Succinylbenzoate  (cytosol)
   Genes: XBJ1_RS03160

13. O-Succinylbenzoate:CoA ligase (AMP-forming) (rxn02831_c0), EC 6.2.1.26
   ATP + CoA + Succinylbenzoate -> PPi + AMP + H+ + Succinylbenzoyl-CoA  (cytosol)
   Genes: XBJ1_RS03155

14. O-Succinylbenzoyl-CoA 1,4-dihydroxy-2-naphthoate-lyase (rxn02898_c0), EC 4.1.3.36
   Succinylbenzoyl-CoA -> CoA + 1-4-Dihydroxy-2-naphthoate  (cytosol)
   Genes: XBJ1_RS03165

15. 4-(2-carboxyphenyl)-4-oxobutanoyl-CoA dehydratase (cyclizing) (rxn05024_c0), EC 4.1.3.36
   H+ + Succinylbenzoyl-CoA -> H2O + 1,4-Dihydroxy-2-naphthoyl-CoA  (cytosol)
   Genes: XBJ1_RS03165

16. rxn03397_c0, EC 2.1.1.201
   S-Adenosyl-L-methionine + 2-Octaprenyl-6-methoxy-1,4-benzoquinone -> S-Adenosyl-homocysteine + H+ + 2-Octaprenyl-3-methyl-6-methoxy-1,4-benzoquinone  (cytosol)

17. 2-Octaprenyl-3-methyl-6-methoxy-1,4-benzoquinone ,NADPH2:oxygen oxidoreductase (rxn04139_c0), EC 1.14.13.-
   NADPH + O2 + H+ + 2-Octaprenyl-3-methyl-6-methoxy-1,4-benzoquinone -> H2O + NADP + 2-Octaprenyl-3-methyl-5-hydroxy-6-methoxy-1,4-benzoquinone  (cytosol)
   Genes: XBJ1_RS13565

Genes: XBJ1_RS03165, XBJ1_RS03110, XBJ1_RS17060, XBJ1_RS03170, XBJ1_RS20320, XBJ1_RS03780, XBJ1_RS03420, XBJ1_RS09040, XBJ1_RS17585, XBJ1_RS16665, XBJ1_RS03950, XBJ1_RS17065, XBJ1_RS13565, XBJ1_RS02225, XBJ1_RS12495, XBJ1_RS03175, XBJ1_RS02195, XBJ1_RS03155, XBJ1_RS11045, XBJ1_RS06180, XBJ1_RS03160